De Novo Triacylglycerol Biosynthesis TG(i-20:0/22:0/a-17:0) (SMP0040171, PW041075)

Organism: Homo sapiens
Category: Metabolic

Description
A triglyceride (TG, triacylglycerol, TAG, or triacylglyceride) is an ester derived from glycerol and three fatty acids. Triglycerides are the main constituents of body fat in humans and other animals, as well as vegetable fat. They are also present in the blood to enable the bidirectional transference of adipose fat and blood glucose from the liver, and are a major component of human skin oils. (Wikipedia) De novo biosynthesis of triglycerides is also known as the phosphatidic acid pathway, and it is mainly associated with the liver and adipose tissue. All membrane-localized enzymes are coloured dark green in the image. First, dihydroxyacetone phosphate (or glycerone phosphate) from glycolysis is used by the cytosolic enzyme glycerol-3-phosphate dehydrogenase [NAD(+)] to synthesize sn-glycerol 3-phosphate. Second, the mitochondrial outer membrane enzyme glycerol-3-phosphate acyltransferase esterifies an acyl-group to the sn-1 position of sn-glycerol 3-phosphate to form 1-acyl-sn-glycerol 3-phosphate (lysophosphatidic acid or LPA). The next three steps are localized to the endoplasmic reticulum membrane. The enzyme 1-acyl-sn-glycerol-3-phosphate acyltransferase converts LPA into phosphatidic acid (1,2-diacyl-sn-glycerol 3-phosphate) by esterifying an acyl-group to the sn-2 position of the glycerol backbone. Next, magnesium-dependent phosphatidate phosphatase catalyzes the conversion of phosphatidic acid into diacylglycerol. Last, the enzyme diacylglycerol O-acyltransferase synthesizes triacylglycerol from diacylglycerol and a fatty acyl-CoA.

Reactions
1. NADH + Dihydroxyacetone phosphate + Hydrogen Ion => NAD + Glycerol 3-phosphate; catalyst: Glycerol-3-phosphate dehydrogenase [NAD(+)], cytoplasmic (GPD1)
2. Isoeicosanoyl-CoA + Glycerol 3-phosphate => Coenzyme A + LPA(i-20:0/0:0); catalyst: Glycerol-3-phosphate acyltransferase 1, mitochondrial (GPAM)
3. LPA(i-20:0/0:0) + Docosanoyl-CoA => Coenzyme A + PA(i-20:0/22:0); catalyst: 1-acyl-sn-glycerol-3-phosphate acyltransferase alpha (AGPAT1)
4. Water + PA(i-20:0/22:0) => DG(i-20:0/22:0/0:0) + Phosphate; catalyst: Phosphatidate phosphatase LPIN1 (LPIN1)
5. DG(i-20:0/22:0/0:0) + Anteisoheptadecanoyl-CoA => Coenzyme A + TG(i-20:0/22:0/a-17:0); catalyst: Diacylglycerol O-acyltransferase 1 (DGAT1)

Linked pathways
Glycolysis via Dihydroxyacetone phosphate

Proteins
Glycerol-3-phosphate acyltransferase 1, mitochondrial (GPAM, Q9HCL2); Glycerol-3-phosphate dehydrogenase [NAD(+)], cytoplasmic (GPD1, P21695); 1-acyl-sn-glycerol-3-phosphate acyltransferase alpha (AGPAT1, Q99943); Diacylglycerol O-acyltransferase 1 (DGAT1, O75907); Phosphatidate phosphatase LPIN1 (LPIN1, Q14693)

Metabolites
Anteisoheptadecanoyl-CoA; Coenzyme A; DG(i-20:0/22:0/0:0); Dihydroxyacetone phosphate; Docosanoyl-CoA; Glycerol 3-phosphate; Hydrogen Ion; Isoeicosanoyl-CoA; LPA(i-20:0/0:0); NAD; NADH; PA(i-20:0/22:0); Phosphate; TG(i-20:0/22:0/a-17:0); Water

References
PMID 18238778, PMID 21873652, PMID 16214399, PMID 8944226, PMID 24549054, PMID 7772607, PMID 14702039, PMID 17974005